Arginine and proline metabolism in Beijerinckia indica subsp. indica ATCC 9039
Subsystem of KBase model GCF_000019845.1, a genome-scale metabolic model of Beijerinckia indica subsp. indica ATCC 9039. It holds 21 reactions and 18 genes.
The model file names no subsystems; reactions are grouped by the subsystem or pathway that their identifiers have in BiGG, VMH, KEGG or MetaCyc, so a group may be only a fragment of its pathway.

1. Proline dehydrogenase, EC 1.5.99.8
   FAD + L-Proline <=> FADH2 + 1-Pyrroline-5-carboxylate  (cytosol)
   Genes: BIND_RS14180

2. L-Proline:NADP+ 5-oxidoreductase, EC 1.5.1.2
   NADP + L-Proline <=> NADPH + 2 H+ + 1-Pyrroline-5-carboxylate  (cytosol)
   Genes: BIND_RS06375
   KEGG R01251

3. L-Proline:NAD+ 5-oxidoreductase, EC 1.5.1.2
   NAD + L-Proline <=> NADH + 2 H+ + 1-Pyrroline-5-carboxylate  (cytosol)
   Genes: BIND_RS06375
   KEGG R01248

4. N2-Acetyl-L-ornithine:2-oxoglutarate aminotransferase, EC 2.6.1.11
   2-Oxoglutarate + N-Acetylornithine <=> L-Glutamate + 2-Acetamido-5-oxopentanoate  (cytosol)
   Genes: BIND_RS00765
   KEGG R02283

5. ATP:L-glutamate 5-phosphotransferase, EC 2.7.2.11
   ATP + L-Glutamate <=> ADP + L-Glutamyl 5-phosphate  (cytosol)
   Genes: BIND_RS02100
   KEGG R00239

6. L-glutamate-5-semialdehyde:NADP+ 5-oxidoreductase (phosphorylating), EC 1.2.1.41
   NADPH + H+ + L-Glutamyl 5-phosphate => NADP + Phosphate + L-Glutamate5-semialdehyde  (cytosol)
   Genes: BIND_RS02095
   KEGG R03313

7. L-glutamate 5-semialdehyde dehydratase (spontaneous)
   L-Glutamate5-semialdehyde => H2O + H+ + 1-Pyrroline-5-carboxylate  (cytosol)
   KEGG R03314

8. L-Ornithine:2-oxo-acid aminotransferase, EC 2.6.1.13
   2-Oxoglutarate + Ornithine <=> L-Glutamate + L-Glutamate5-semialdehyde  (cytosol)
   Genes: BIND_RS14190
   KEGG R00667

9. Acetyl-CoA:L-glutamate N-acetyltransferase, EC 2.3.1.1
   Acetyl-CoA + L-Glutamate => CoA + H+ + N-Acetyl-L-glutamate  (cytosol)
   Genes: BIND_RS18605
   KEGG R00259

10. N2-Acetyl-L-ornithine:L-glutamate N-acetyltransferase, EC 2.3.1.35
   L-Glutamate + N-Acetylornithine <=> Ornithine + N-Acetyl-L-glutamate  (cytosol)
   Genes: BIND_RS18605
   KEGG R02282

11. L-ornithine carboxy-lyase (putrescine-forming), EC 4.1.1.17
   Ornithine + H+ => CO2 + Putrescine  (cytosol)
   Genes: BIND_RS04725
   KEGG R00670

12. N2-Acetyl-L-ornithine amidohydrolase, EC 3.5.1.14, 3.5.1.16
   H2O + N-Acetylornithine <=> Acetate + Ornithine  (cytosol)
   Genes: BIND_RS05275
   KEGG R00669

13. Carbamoyl-phosphate:L-ornithine carbamoyltransferase, EC 2.1.3.3
   Ornithine + Carbamoylphosphate => Phosphate + H+ + Citrulline  (cytosol)
   Genes: BIND_RS00770
   KEGG R01398

14. ATP:N-acetyl-L-glutamate 5-phosphotransferase, EC 2.7.2.8
   ATP + N-Acetyl-L-glutamate <=> ADP + n-acetylglutamyl-phosphate  (cytosol)
   Genes: BIND_RS15770 and BIND_RS16900
   KEGG R02649

15. N-acetyl-L-glutamate-5-semialdehyde:NADP+ 5-oxidoreductase (phosphrylating), EC 1.2.1.38
   NADPH + H+ + n-acetylglutamyl-phosphate => NADP + Phosphate + 2-Acetamido-5-oxopentanoate  (cytosol)
   Genes: BIND_RS07005
   KEGG R03443

16. L-Glutamate 5-semialdehyde:NAD+ oxidoreductase, EC 1.2.1.88, 1.5.1.12
   H2O + NAD + L-Glutamate5-semialdehyde => NADH + L-Glutamate + 2 H+  (cytosol)
   Genes: BIND_RS14180
   KEGG R00245

17. L-Arginine amidinohydrolase, EC 3.5.3.1
   H2O + L-Arginine => Ornithine + Urea  (cytosol)
   Genes: BIND_RS14185
   KEGG R00551

18. trans-4-Hydroxy-L-proline:(acceptor) oxidoreductase, EC 1.5.-.-
   FAD + trans-4-Hydroxy-L-proline <=> FADH2 + 3-Hydroxy-L-1-pyrroline-5-carboxylate  (cytosol)
   Genes: BIND_RS14180
   KEGG R03295

19. 4-Aminobutyraldehyde:NAD+ oxidoreductase, EC 1.2.1.3
   H2O + NADP + 4-Aminobutanal => NADPH + 2 H+ + GABA  (cytosol)
   Genes: BIND_RS14385 and BIND_RS00210
   KEGG R01986

20. 4-aminobutanal:NAD+ 1-oxidoreductase, EC 1.2.1.-, 1.2.1.19, 1.2.1.3
   H2O + NAD + 4-Aminobutanal => NADH + 2 H+ + GABA  (cytosol)
   Genes: BIND_RS14385 and BIND_RS00210
   KEGG R02549

21. Urea-1-carboxylate amidohydrolase, EC 3.5.1.54
   H2O + 3 H+ + Allophanate => 2 CO2 + 2 NH3  (cytosol)
   Genes: BIND_RS15900 and BIND_RS15895
   KEGG R00005